guanosine deoxyribonucleotides de novo biosynthesis II in an organism or community that the file does not name
Subsystem of L_lactis_NZ9000 (DriesClose/Validation-PaRMMoSaHN), a genome-scale metabolic model of an organism or community that the file does not name. It holds 21 reactions and 4 genes.

1. ATP:2'-deoxy-5-hydroxymethylcytidine-5'-diphosphate phosphotransferase, EC 2.7.4.6
   ATP + 2'-Deoxy-5-hydroxymethylcytidine-5'-diphosphate <=> ADP + 2'-Deoxy-5-hydroxymethylcytidine-5'-triphosphate  (cytosol)
   Genes: KDHFCO_12245

2. ATP:UDP phosphotransferase, EC 2.7.4.6
   ATP + UDP <=> ADP + UTP  (cytosol)
   Genes: KDHFCO_12245

3. Anaerobic Uridine desoxribonucleotide-triphosphate reductase, EC 1.1.98.6
   H+ + UTP + Formate => H2O + CO2 + dUTP  (cytosol)
   Genes: KDHFCO_01480

4. ATP:dUDP phosphotransferase, EC 2.7.4.6
   ATP + dUDP <=> ADP + dUTP  (cytosol)
   Genes: KDHFCO_12245

5. ATP:GDP phosphotransferase, EC 2.7.4.6
   ATP + GDP <=> ADP + GTP  (cytosol)
   Genes: KDHFCO_12245

6. ATP:nucleoside-diphosphate phosphotransferase, EC 2.7.4.6
   ATP + NDP <=> ADP + NTP  (cytosol)
   Genes: KDHFCO_12245

7. ATP:CDP phosphotransferase, EC 2.7.4.6
   ATP + CDP <=> ADP + CTP  (cytosol)
   Genes: KDHFCO_12245

8. Anaerobic Cytosine desoxribonucleotide-triphosphate reductase, EC 1.1.98.6
   H+ + Formate + CTP => H2O + CO2 + dCTP  (cytosol)
   Genes: KDHFCO_01480

9. ATP:dCDP phosphotransferase, EC 2.7.4.6
   ATP + dCDP <=> ADP + dCTP  (cytosol)
   Genes: KDHFCO_12245

10. ATP:IDP phosphotransferase, EC 2.7.4.6
   ATP + IDP <=> ADP + ITP  (cytosol)
   Genes: KDHFCO_12245

11. ATP:dTDP phosphotransferase, EC 2.7.4.6
   ATP + dTDP <=> ADP + TTP  (cytosol)
   Genes: KDHFCO_12245

12. ATP:dIDP phosphotransferase, EC 2.7.4.6
   ATP + dIDP <=> ADP + dITP  (cytosol)
   Genes: KDHFCO_12245

13. Anaerobic Adenosine desoxribonucleotide-triphosphate reductase, EC 1.1.98.6
   H+ + ATP + Formate => H2O + CO2 + dATP  (cytosol)
   Genes: KDHFCO_01480

14. ATP:dADP phosphotransferase, EC 2.7.4.6
   ATP + dADP <=> ADP + dATP  (cytosol)
   Genes: KDHFCO_12245

15. Anaerobic Guanine desoxribonucleotide-triphosphate reductase, EC 1.1.98.6
   H+ + Formate + GTP => H2O + CO2 + dGTP  (cytosol)
   Genes: KDHFCO_01480

16. ATP:dGDP phosphotransferase, EC 2.7.4.6
   ATP + dGDP <=> ADP + dGTP  (cytosol)
   Genes: KDHFCO_12245

17. 2'-Deoxyadenosine 5'-diphosphate:oxidized-thioredoxin 2'-oxidoreductase, EC 1.17.4.1
   ADP + trdrd => H2O + dADP + trdox  (cytosol)
   Genes: KDHFCO_08005 and KDHFCO_08010

18. 2'-Deoxyribonucleoside diphosphate:oxidized-thioredoxin 2'-oxidoreductase, EC 1.17.4.1
   H2O + trdox + 2'-Deoxyribonucleoside diphosphate <=> trdrd + Ribonucleoside diphosphate  (cytosol)
   Genes: KDHFCO_08005 and KDHFCO_08010

19. 2'-Deoxyguanosine 5'-diphosphate:oxidized-thioredoxin 2'-oxidoreductase, EC 1.17.4.1
   GDP + trdrd => H2O + dGDP + trdox  (cytosol)
   Genes: KDHFCO_08005 and KDHFCO_08010

20. 2'-Deoxyuridine 5'-diphosphate:oxidized-thioredoxin 2'-oxidoreductase, EC 1.17.4.1
   UDP + trdrd => H2O + dUDP + trdox  (cytosol)
   Genes: KDHFCO_08005 and KDHFCO_08010

21. 2'-Deoxycytidine diphosphate:oxidized-thioredoxin 2'-oxidoreductase, EC 1.17.4.1
   CDP + trdrd => H2O + dCDP + trdox  (cytosol)
   Genes: KDHFCO_08005 and KDHFCO_08010